GCA_001314995.1 (dienerlab/2026_strain_course): succinate to cytochrome bo oxidase electron transfer
Organism: an organism or community that the file does not name
7 reactions and 1 gene.

1. fumarate reductase (rxn08527_c0), EC 1.3.5.1
   Fumarate + Menaquinol 8 => Succinate + Menaquinone 8  (cytosol)
   Genes: CP012938_1_3209

2. fumarate reductase complex (i.e. FRD, involved in anaerobic respiration, repressed in aerobic respiration) (rxn09272_c0), EC 1.3.5.1
   Succinate + Ubiquinone-8 => Fumarate + Ubiquinol-8  (cytosol)
   Genes: CP012938_1_3209

3. fumarate reductase (rxn08528_c0), EC 1.3.5.1
   Fumarate + 2-Demethylmenaquinol 8 => Succinate + 2-Demethylmenaquinone 8  (cytosol)
   Genes: CP012938_1_3209

4. Succinic dehydrogenase (rxn09417_c0), EC 1.3.5.1
   Succinate + Ubiquinone-6 => Fumarate + Ubiquinol-6  (cytosol)
   Genes: CP012938_1_3209

5. fumarate reductase (rxn10619_c0), EC 1.3.5.1
   Fumarate + Menaquinol6 => Succinate + Menaquinone6  (cytosol)
   Genes: CP012938_1_3209

6. succinate dehydrogenase (menaquinol 7:0 proton) (rxn13706_c0), EC 1.3.5.1
   Fumarate [cytosol] + mql7 [extracellular space] <=> Succinate [cytosol] + Menaquinone 7 [extracellular space]
   Genes: CP012938_1_3209

7. succinate dehydrogenase (methylmenaquinol 7: 0proton) (rxn13707_c0), EC 1.3.5.1
   Fumarate [cytosol] + methymenaquinol 7 [extracellular space] => Succinate [cytosol] + methylmenaquinone 7 [extracellular space]
   Genes: CP012938_1_3209